One subsystem of Lactobacillus harbinensis strain BM-LH14723 (Tjmoutinho/Lactobacillus), a genome-scale metabolic model of Schleiferilactobacillus harbinensis: 3 reactions and 2 genes.
The model file names no subsystems; reactions are grouped by the subsystem or pathway that their identifiers have in BiGG, VMH, KEGG or MetaCyc, so a group may be only a fragment of its pathway.

reaction | equation | compartment | EC | gene rule | PMID
ATP:riboflavin 5'-phosphotransferase | ATP + Riboflavin ⇌ ADP + FMN + H+ | cytosol | 2.7.1.26 | 304207_._4_._peg_._1116 and 304207_._4_._peg_._1116 | -
ATP:FMN adenylyltransferase | ATP + FMN → PPi + FAD | cytosol | 2.7.7.2 | 304207_._4_._peg_._1116 and 304207_._4_._peg_._1116 | -
2,5-Diamino-6-hydroxy-4-(5-phosphoribosylamino)-pyrimidine 2-aminohydrolase | H2O + H+ + 2,5-Diamino-6-(5'-phosphoribosylamino)-4-pyrimidineone → NH3 + 5-Amino-6--5-phosphoribosylaminouracil | cytosol | 3.5.4.26 | 304207_._4_._peg_._1920 | -

Subsystem: Riboflavin metabolism